1127122.3 (emmamglass/PATHGENN): Ether lipid metabolism
Organism: Helicobacter pylori XZ274
3 reactions and 2 genes.
The model file names no subsystems; reactions are grouped by the subsystem or pathway that their identifiers have in BiGG, VMH, KEGG or MetaCyc, so a group may be only a fragment of its pathway.
The model names genes by KEGG entries, such as hmr:Hipma_0927. These are probably homologs, not this organism's own genes.

- Plasmenylethanolamine + H2O <=> Aminoethanol + 2-Acyl-1-(1-alkenyl)-sn-glycero-3-phosphate + H+ in the cytosol. R07385 (EC 3.1.4.4), encoded by hmr:Hipma_0927.
- 1-Radyl-2-acyl-sn-glycero-3-phosphocholine + H2O <=> 1-Alkyl-sn-glycero-3-phosphocholine + Carboxylic acid + H+ in the cytosol. Plasmanylcholine 2-acylhydrolase (EC 3.1.1.4), encoded by hey:MWE_1025.
- H2O + Plasmenylethanolamine <=> 1-Alkenylglycerophosphoethanolamine + Carboxylic acid + H+ in the cytosol. Plasmenylethanolamine 2-acylhydrolase (EC 3.1.1.4), encoded by hey:MWE_1025.

Genes: hmr:Hipma_0927, hey:MWE_1025